Starch and sucrose metabolism in an organism or community that the file does not name
Subsystem of Model Exported from COBRA Toolbox (emilpaulitz/PCM), a genome-scale metabolic model of an organism or community that the file does not name. It holds 24 reactions and 44 genes.

- beta-D-glucose 6-phosphate <-> Glucose 1-phosphate in the chloroplast. Phosphoglucomutase (EC 5.4.2.2), encoded by EZV62_005753 or lcl_VAHF01000002.1_prot_TXG70818.1_2675 or lcl_VAHF01000008.1_prot_TXG57170.1_1440 or lcl_VAHF01000010.1_prot_TXG53162.1_1345.
- 2 H+, proton + Glucose 1-phosphate <-> D-Glucose 6-phosphate in the chloroplast. alpha-D-glucose 1,6-phosphomutase (EC 5.4.2.2), encoded by EZV62_005753 or lcl_VAHF01000002.1_prot_TXG70818.1_2675.
- D-Glucose 6-phosphate <-> D-Fructose 6-phosphate in the chloroplast. D-glucose-6-phosphate aldose-ketose-isomerase (EC 5.3.1.9), encoded by EZV62_021865.
- UDP-Glucose + D-Fructose 6-phosphate -> Uridine diphosphate + H+, proton + Sucrose 6'-phosphate in the chloroplast. UDP-glucose:D-fructose-6-phosphate 2-alpha-D-glucosyltransferase (EC 2.4.1.14), encoded by Potri.018G124700 or Potri.018G025100 or Potri.006G064300 or Potri.017G057800 or Potri.013G095500 or Potri.001G317600. Evidence and GPR from Uniprot or BRENDA
- Adenosine 5-triphosphate + Glucose + H+, proton -> Adenosine 5-diphosphate + D-Glucose 6-phosphate in the chloroplast. ATP:D-glucose 6-phosphotransferase (EC 2.7.1.1, 2.7.1.2), encoded by EZV62_021236.
- Adenosine 5-triphosphate + H+, proton + Glucose 1-phosphate -> Diphosphate, Pyrophosphate + ADP-Glucose in the chloroplast. G1P adenylyltransferase (EC 2.7.7.27), encoded by (At1g05610 and At1g27680) or (At1g05610 and At2g21590) or (At1g05610 and At4g39210) or (At1g05610 and At5g19220) or (At1g27680 and lcl_VAHF01000009.1_prot_TXG55601.1_2088) or (At2g21590 and lcl_VAHF01000009.1_prot_TXG55601.1_2088) or (At4g39210 and lcl_VAHF01000009.1_prot_TXG55601.1_2088) or (At5g19220 and lcl_VAHF01000009.1_prot_TXG55601.1_2088).
- H2O, water + ADP-Glucose -> Adenosine 5-diphosphate + H+, proton + Starch, X+1 glucose units in the chloroplast. starch synthase (EC 2.4.1.21), encoded by EZV62_012501 or EZV62_015391 or EZV62_024480 or EZV62_027140.
- Adenosine 5-triphosphate + H+, proton + D-Fructose -> Adenosine 5-diphosphate + D-Fructose 6-phosphate in the chloroplast. ATP:D-fructose 6-phosphotransferase (EC 2.7.1.1, 2.7.1.4), encoded by EZV62_004891 or EZV62_021236.
- UDP-Glucose + Starch, X+1 glucose units -> Uridine diphosphate + H+, proton + Starch, X+2 glucose units in the chloroplast. UDP-glucose:glycogen 4-alpha-D-glucosyltransferase (EC 2.4.1.242), encoded by EZV62_023297.
- Starch, X+1 glucose units + NDP-glucose <-> NDP + Starch, X+2 glucose units in the chloroplast. NDP-glucose:1,4-alpha-D-glucan 4-alpha-D-glucosyltransferase (EC 2.4.1.242), encoded by EZV62_023297.
- NDP-glucose + Starch, X+2 glucose units <-> NDP + Starch, X+3 glucose units in the chloroplast. NDP-glucose:1,4-alpha-D-glucan 4-alpha-D-glucosyltransferase (EC 2.4.1.242), encoded by EZV62_023297.
- H2O, water + Starch, X+3 glucose units -> Maltose + Starch, X+1 glucose units in the chloroplast. amylase (EC 3.2.1.1, 3.2.1.2), encoded by (At1g69830 and At2g32290) or (At1g69830 and At3g23920) or (At1g69830 and At4g00490) or (At1g69830 and At4g15210) or (At1g69830 and At4g17090) or (At1g69830 and At5g18670).
- ADP-Glucose + Starch, X+1 glucose units -> Adenosine 5-diphosphate + H+, proton + Starch, X+2 glucose units in the chloroplast. starch synthase (EC 2.4.1.21), encoded by EZV62_012501 or EZV62_015391 or EZV62_024480 or EZV62_027140.
- ADP-Glucose + Starch, X+2 glucose units -> Adenosine 5-diphosphate + H+, proton + Starch, X+3 glucose units in the chloroplast. starch synthase (EC 2.4.1.21), encoded by EZV62_012501 or EZV62_015391 or EZV62_024480 or EZV62_027140.
- 2 Starch, X+3 glucose units -> Glucose + Starch, X+5 glucose units in the chloroplast. disproportionating enzyme (EC 2.4.1.25), no gene assigned.
- H2O, water + Starch, X+5 glucose units -> Maltose + Starch, X+3 glucose units in the chloroplast. amylase (EC 3.2.1.1, 3.2.1.2), encoded by (At1g69830 and At2g32290) or (At1g69830 and At3g23920) or (At1g69830 and At4g00490) or (At1g69830 and At4g15210) or (At1g69830 and At4g17090) or (At1g69830 and At5g18670).
- Orthophosphate + Starch, X+3 glucose units <-> Glucose 1-phosphate + Starch, X+2 glucose units in the chloroplast. 1,4-alpha-D-Glucan:orthophosphate alpha-D-glucosyltransferase (EC 3.2.1.1, 2.4.1.1), encoded by EZV62_015738 or EZV62_017770 or EZV62_017914.
- Orthophosphate + Starch, X+2 glucose units -> Glucose 1-phosphate + Starch, X+1 glucose units in the chloroplast. (starch) phosphorylase (EC 3.2.1.1, 2.4.1.1), encoded by At1g69830 and lcl_VAHF01000001.1_prot_TXG74253.1_2832.
- UDP-Glucose + Starch, X+2 glucose units -> Uridine diphosphate + H+, proton + Starch, X+3 glucose units in the chloroplast. UDP-glucose:glycogen 4-alpha-D-glucosyltransferase (EC 2.4.1.242), encoded by EZV62_023297.
- H2O, water + ADP-Glucose -> Adenosine 5-monophosphate + 2 H+, proton + Glucose 1-phosphate in the chloroplast. ADP-glucose glucose-1-phosphohydrolase (EC 3.6.1.21), encoded by EZV62_023551. Imported from aragem model, gpr from Uniprot
- H2O, water + Sucrose 6'-phosphate -> Orthophosphate + 2 H+, proton + Sucrose in the chloroplast. sucrose-6F-phosphate phosphohydrolase (EC 3.1.3.24), encoded by Potri.006G199800 or Potri.008G013300 or Potri.016G066100. Evidence and GPR from Uniprot or BRENDA
- H2O, water + Sucrose -> Glucose + D-Fructose in the chloroplast. sucrose glucohydrolase (EC 3.2.1.10, 3.2.1.20, 3.2.1.26, 3.2.1.48), encoded by EZV62_000024 or EZV62_002248 or EZV62_006656. Evidence and GPR from Uniprot or BRENDA
- UDP-Glucose + D-Fructose -> Uridine diphosphate + H+, proton + Sucrose in the chloroplast. UDP-glucose:D-fructose 2-alpha-D-glucosyltransferase (EC 2.4.1.13), encoded by lcl_VAHF01000001.1_prot_TXG71679.1_258. Evidence and GPR from Uniprot or BRENDA
- H2O, water + Sucrose 6-phosphate -> D-Glucose 6-phosphate + D-Fructose in the chloroplast. sucrose 6-phosphate fructohydrolase (EC 3.2.1.26), encoded by EZV62_000024 or EZV62_002248 or EZV62_006656 or lcl_VAHF01000012.1_prot_TXG49351.1_885. Imported from aragem model, gpr from Uniprot